S1SBMLmodel (Benjamin-Reyes-S/Constraint_Based_Models_statistics-comparison): Mitochondrial transporters - characterised
Organism: Homo sapiens
30 reactions and 30 genes.

- Orthophosphate [mitochondrion] + Succinate [cytosol] <=> Orthophosphate [cytosol] + Succinate [mitochondrion]. SUCCt2m Dicarboxylate carrier (DIC) - antiport succinate for phosphate, encoded by SLC25A10.
- Sulfite [mitochondrion] + Succinate [cytosol] <=> Sulfite [cytosol] + Succinate [mitochondrion]. r0830 Dicarboxylate carrier (DIC) - antiport succinate for sulfite, encoded by SLC25A10. MetaNetX MNXR105396.
- Sulfite [mitochondrion] + (S)-Malate [cytosol] <=> Sulfite [cytosol] + (S)-Malate [mitochondrion]. MALSO3tm Dicarboxylate carrier (DIC) - antiport malate for sulfite, encoded by SLC25A10. MetaNetX MNXR101348.
- Orthophosphate [mitochondrion] + (S)-Malate [cytosol] <=> Orthophosphate [cytosol] + (S)-Malate [mitochondrion]. MALtm Dicarboxylate carrier (DIC) - antiport malate for phosphate, encoded by SLC25A10. MetaNetX MNXR101374.
- (S)-Malate [cytosol] + Thiosulfate [mitochondrion] <=> (S)-Malate [mitochondrion] + Thiosulfate [cytosol]. MALTSULtm Dicarboxylate carrier (DIC) - antiport malate for thiosulfate, encoded by SLC25A10. MetaNetX MNXR101357.
- (S)-Malate [cytosol] + Sulfate [mitochondrion] <=> (S)-Malate [mitochondrion] + Sulfate [cytosol]. MALSO4tm Dicarboxylate carrier (DIC) - antiport malate for sulfate, encoded by SLC25A10. MetaNetX MNXR101349.
- Succinate [cytosol] + (S)-Malate [mitochondrion] <=> Succinate [mitochondrion] + (S)-Malate [cytosol]. SUCCt3m MitoCore Dicarboxylate carrier (DIC) - antiport succinate for malate, encoded by SLC25A10.
- Citrate [mitochondrion] + (S)-Malate [cytosol] + H [cytosol] + Proton Motive Force [cytosol] => Citrate [cytosol] + (S)-Malate [mitochondrion] + H [mitochondrion] + Proton Motive Force [mitochondrion]. CITtamB Citrate Carrier (CIC) - Citrate for Malate, encoded by SLC25A1. MetaNetX MNXR96753.
- H [cytosol] + 0.18 Proton Motive Force [cytosol] + Orthophosphate [cytosol] <=> H [mitochondrion] + 0.18 Proton Motive Force [mitochondrion] + Orthophosphate [mitochondrion]. PIt2mB MitoCore Phosphate carrier (PIC) - Symport phosphate and H+ together, encoded by SLC25A3. MetaNetX MNXR102872.
- ATP [mitochondrion] + ADP [cytosol] + 0.82 Proton Motive Force [cytosol] <=> ATP [cytosol] + ADP [mitochondrion] + 0.82 Proton Motive Force [mitochondrion]. ATPtmB MitoCore ADP/ATP carrier - antiport ATP for ADP (EC 2.7.4.6), encoded by SLC25A4 or SLC25A5 or SLC25A6. MetaNetX MNXR96123.
- CoA [cytosol] + AMP [mitochondrion] + 1.64 Proton Motive Force [mitochondrion] => CoA [mitochondrion] + AMP [cytosol] + 1.64 Proton Motive Force [cytosol]. COAtmB MitoCore CoA carrier (CoAPC) - antiport CoA for AMP, encoded by SLC25A42. Closed in the default model.
- Isocitrate [mitochondrion] + (S)-Malate [cytosol] + H [cytosol] + Proton Motive Force [cytosol] => Isocitrate [cytosol] + (S)-Malate [mitochondrion] + H [mitochondrion] + Proton Motive Force [mitochondrion]. r0913 Citrate Carrier (CIC) - Isocitrate for Malate, encoded by SLC25A1.
- CoA [cytosol] + ADP [mitochondrion] + 0.82 Proton Motive Force [mitochondrion] => CoA [mitochondrion] + ADP [cytosol] + 0.82 Proton Motive Force [cytosol]. COAtmC MitoCore CoA carrier (CoAPC) - antiport CoA for ADP, encoded by SLC25A42. Closed in the default model.
- Phosphoenolpyruvate [mitochondrion] + Citrate [cytosol] + H [cytosol] + Proton Motive Force [cytosol] => Phosphoenolpyruvate [cytosol] + Citrate [mitochondrion] + H [mitochondrion] + Proton Motive Force [mitochondrion]. CITtbm Citrate Carrier (CIC) - Citrate for PEP, encoded by SLC25A1. MetaNetX MNXR96754.
- L-Ornithine [cytosol] + L-Citrulline [mitochondrion] + 0.82 Proton Motive Force [cytosol] <=> L-Ornithine [mitochondrion] + L-Citrulline [cytosol] + 0.82 Proton Motive Force [mitochondrion]. ORNt4mB MitoCore Ornithine carrier (ORC1) - antiport ornithine for citrulline, encoded by SLC25A15 or SLC25A2. MetaNetX MNXR102226.
- L-Lysine [cytosol] + L-Citrulline [mitochondrion] + 0.82 Proton Motive Force [cytosol] <=> L-Lysine [mitochondrion] + L-Citrulline [cytosol] + 0.82 Proton Motive Force [mitochondrion]. r2398B MitoCore Ornithine carrier (ORC1) - antiport lysine for citrulline, encoded by SLC25A15 or SLC25A2. MetaNetX MNXR106278.
- L-Arginine [cytosol] + L-Citrulline [mitochondrion] + 0.82 Proton Motive Force [cytosol] <=> L-Arginine [mitochondrion] + L-Citrulline [cytosol] + 0.82 Proton Motive Force [mitochondrion]. r2402B MitoCore Ornithine carrier (ORC1) - arginine for citrulline, encoded by SLC25A15 or SLC25A2. MetaNetX MNXR106281.
- L-Lysine [cytosol] + 0.82 Proton Motive Force [cytosol] <=> L-Lysine [mitochondrion] + 0.82 Proton Motive Force [mitochondrion]. LYStmB MitoCore Basic amino acid carrier (hBAC) - lysine, encoded by SLC25A29 or SLC25A15 or SLC25A2. MetaNetX MNXR101267.
- L-Ornithine [mitochondrion] + 0.82 Proton Motive Force [mitochondrion] <=> L-Ornithine [cytosol] + 0.82 Proton Motive Force [cytosol]. ORNt3mB MitoCore Basic amino acid carrier (hBAC) - ornithine, encoded by SLC25A29 or SLC25A15 or SLC25A2. MetaNetX MNXR102225.
- Citrate [cytosol] + Isocitrate [mitochondrion] + H [cytosol] + Proton Motive Force [cytosol] => Citrate [mitochondrion] + Isocitrate [cytosol] + H [mitochondrion] + Proton Motive Force [mitochondrion]. r0917 Citrate Carrier (CIC) - Citrate for Isocitrate, encoded by SLC25A1.
- L-Arginine [cytosol] + 0.82 Proton Motive Force [cytosol] <=> L-Arginine [mitochondrion] + 0.82 Proton Motive Force [mitochondrion]. ARGtmB MitoCore Basic amino acid carrier (hBAC) - arginine, encoded by SLC25A29 or SLC25A15 or SLC25A2. MetaNetX MNXR95954.
- H [cytosol] + Acetoacetate [cytosol] + 0.18 Proton Motive Force [mitochondrion] <=> H [mitochondrion] + Acetoacetate [mitochondrion] + 0.18 Proton Motive Force [cytosol]. ACACt2mB MitoCore Pyruvate Carrier - Acetoacetate transport via proton symport, encoded by (MPC1 and MPC2) or SLC16A8 or SLC16A6 or SLC16A7 or SLC16A3 or SLC16A1 or SLC16A4 or SLC16A5. MetaNetX MNXR95207.
- Citrate [mitochondrion] + Isocitrate [cytosol] + H [cytosol] + Proton Motive Force [cytosol] => Citrate [cytosol] + Isocitrate [mitochondrion] + H [mitochondrion] + Proton Motive Force [mitochondrion]. r0917b MitoCore Citrate Carrier (CIC) - Citrate for Isocitrate, encoded by SLC25A1.
- 1.64 Proton Motive Force [cytosol] + Fe2 [cytosol] <=> 1.64 Proton Motive Force [mitochondrion] + Fe2 [mitochondrion]. FE2tm MitoFerrin carrier, encoded by SLC25A37 or SLC25A28 or ALDH1L2 or ALDH1L1. MetaNetX MNXR99501.
- H [cytosol] + Proton Motive Force [cytosol] => H [mitochondrion] + Proton Motive Force [mitochondrion]. HtmB MitoCore UCP uncoupling protein - Proton Cyto to Proton Mito, encoded by UCP2 or UCP3 or SLC25A14 or UCP1 or SLC25A27. MetaNetX MNXR03.
- H [cytosol] + 0.18 Proton Motive Force [cytosol] + L-Glutamate [cytosol] => H [mitochondrion] + 0.18 Proton Motive Force [mitochondrion] + L-Glutamate [mitochondrion]. GLUt2mB MitoCore Glutamate Carrier (GC2) - Symport L-glutamate with proton together, encoded by SLC25A18 or SLC25A22. MetaNetX MNXR100300.
- H [cytosol] + 0.18 Proton Motive Force [cytosol] + Pyruvate [cytosol] => H [mitochondrion] + Pyruvate [mitochondrion] + 0.18 Proton Motive Force [mitochondrion]. PYRt2m Pyruvate Carrier - pyruvate transport via proton symport, encoded by (MPC1 and MPC2) or SLC16A8 or SLC16A6 or SLC16A7 or SLC16A3 or SLC16A1 or SLC16A4 or SLC16A5. MetaNetX MNXR103385.
- Succinate [cytosol] + Thiosulfate [mitochondrion] <=> Succinate [mitochondrion] + Thiosulfate [cytosol]. r0830B MitoCore Dicarboxylate carrier (DIC) - antiport succinate for thiosulfate, encoded by SLC25A10.
- Sulfate [mitochondrion] + Succinate [cytosol] <=> Sulfate [cytosol] + Succinate [mitochondrion]. r0829 Dicarboxylate carrier (DIC) - antiport succinate for sulfate, encoded by SLC25A10. MetaNetX MNXR105395.
- L-Histidine [cytosol] <=> L-Histidine [mitochondrion]. r1427 Basic amino acid carrier (hBAC) - L-histidine, encoded by SLC25A29.